A KEGG organism pathway
Organism: Canis lupus dingo (dingo) (Eukaryotes > Animals > Mammals > Carnivora)
The steps and any description are KEGG's general ones. This genome's genes are matched to them by orthology.

[Interactions and regulation (reference wiring, genes placed by orthology)]
EGF activates PDGFRA group (PDGFRA, PDGFRB, KIT, INSR, 112661500 [EGFR]).
PDGFRA group activates GRB2, SHC1 group (SHC1, SHC2, SHC3, SHC4), GAB1/GAB2, AGRN/PTPN11 and PIK3CD group (PIK3CD, PIK3CB, PIK3CA, PIK3R3, PIK3R1, PIK3R2).
SHC1 group activates SOS2/SOS1.
SOS2/SOS1 activates HRAS group (HRAS, KRAS, NRAS, MRAS, RRAS, RRAS2).
HRAS group activates RALGDS/118355030 [RALGDS].
RALGDS/118355030 [RALGDS] activates RALA/RALB.
RALA/RALB activates PLD1/PLD2.
PLD1/PLD2 activates Phosphatidate.
Phosphatidate activates MTOR, SPHK2/SPHK1, RAF1 and PIP5K1B/PIP5K1A/PIP5K1C.
RAF1 activates MAP2K1/MAP2K2 by phosphorylation.
MAP2K1/MAP2K2 activates MAPK3/MAPK1/112669083 [ERK] by phosphorylation.
SPHK2/SPHK1 activates Sphingosine 1-phosphate.
PIP5K1B/PIP5K1A/PIP5K1C activates 1-Phosphatidyl-D-myo-inositol 4,5-bisphosphate.
1-Phosphatidyl-D-myo-inositol 4,5-bisphosphate activates PLD1/PLD2.
GRB2 activates SOS2/SOS1.
AGRN/PTPN11 activates SOS2/SOS1.
GAB1/GAB2 activates SOS2/SOS1.
PIK3CD group activates Phosphatidylinositol-3,4,5-trisphosphate.
Phosphatidylinositol-3,4,5-trisphosphate activates AKT2/AKT3/AKT1, ARF6/112652968 [ARF1_2]/125755947 [ARF1_2] and RHOA/112651615 [RHOA].
AKT2/AKT3/AKT1 inhibits TSC1/TSC2 by phosphorylation.
TSC1/TSC2 inhibits RHEB.
RHEB activates MTOR.
RHOA/112651615 [RHOA] activates PLD1/PLD2.
ARF6/112652968 [ARF1_2]/125755947 [ARF1_2] activates PLD1/PLD2.
PDGFA group (PDGFA, PDGFB, PDGFC, PDGFD) activates PDGFRA group.
KITLG activates PDGFRA group.
INS activates PDGFRA group.
PLCG1/PLCG2 activates D-myo-Inositol 1,4,5-trisphosphate and Diacylglycerol.
Diacylglycerol activates PRKCA.
PRKCA activates PLD1/PLD2.
F2 activates AGTR1 group (AGTR1, F2R, GRM1, GRM2, GRM3, GRM4, GRM5, GRM6, GRM7, GRM8, AVPR1A, AVPR1B, AVPR2, LPAR1, LPAR2, LPAR3, LPAR4, LPAR5, LPAR6, PTGFR, CXCR2, 112656593 [CXCR1]).
AGTR1 group indirectly activates PLCB3 group (PLCB3, PLCB4, PLCB1, PLCB2).
AGTR1 group activates GNA12, GNA13 and GNAS/112674186 [GNAS].
GNA12 activates PTK2B.
PTK2B activates RHOA/112651615 [RHOA].
PLCB3 group activates Diacylglycerol.
GNAS/112674186 [GNAS] activates ADCY1 group (ADCY1, ADCY2, ADCY3, ADCY4, ADCY5, ADCY6, ADCY7, ADCY8, ADCY9, 112670489 [ADCY1]).
ADCY1 group activates 3',5'-Cyclic AMP.
3',5'-Cyclic AMP activates RAPGEF3/RAPGEF4.
RAPGEF3/RAPGEF4 activates RRAS/RRAS2.
RRAS/RRAS2 activates PLD1/PLD2.
GNA13 activates PIK3CG/PIK3R5/PIK3R6.
PIK3CG/PIK3R5/PIK3R6 activates Phosphatidylinositol-3,4,5-trisphosphate.
Phosphatidylinositol-3,4,5-trisphosphate activates CYTH2 group (CYTH2, CYTH3, CYTH4, CYTH1).
CYTH2 group activates 112652968 [ARF1_2]/125755947 [ARF1_2].
112652968 [ARF1_2]/125755947 [ARF1_2] activates PLD1/PLD2.
AGT activates AGTR1 group.
125755517 [IGH] activates FCER1A/FCER1G.
FCER1A/FCER1G activates FYN and SYK.
FYN activates GAB2 by phosphorylation.
GAB2 activates PIK3CD group.
SYK activates GAB2 by phosphorylation.
AVP activates AGTR1 group.
Prostaglandin F2alpha activates AGTR1 group.
1-Acyl-sn-glycerol 3-phosphate activates AGTR1 group.
L-Glutamate activates AGTR1 group.
CXCL8 activates AGTR1 group.

[Genes]
PIP5K1B (112644758): phosphatidylinositol 4-phosphate 5-kinase type-1 beta isoform X1 [K00889; EC 2.7.1.68]
PIP5K1A (112663971): phosphatidylinositol 4-phosphate 5-kinase type-1 alpha isoform X1 [K00889; EC 2.7.1.68]
PIP5K1C (112666280): phosphatidylinositol 4-phosphate 5-kinase type-1 gamma isoform X2 [K00889; EC 2.7.1.68]
DGKQ (112654118): diacylglycerol kinase theta isoform X1 [K00901; EC 2.7.1.107]
DGKE (112655104): diacylglycerol kinase epsilon isoform X1 [K00901; EC 2.7.1.107]
DGKG (112662895): diacylglycerol kinase gamma [K00901; EC 2.7.1.107]
DGKZ (112663295): diacylglycerol kinase zeta isoform X1 [K00901; EC 2.7.1.107]
DGKD (112669924): diacylglycerol kinase delta isoform X1 [K00901; EC 2.7.1.107]
DGKI (112670438): LOW QUALITY PROTEIN: diacylglycerol kinase iota [K00901; EC 2.7.1.107]
DGKB (112670500): diacylglycerol kinase beta isoform X1 [K00901; EC 2.7.1.107]
DGKK (112673209): diacylglycerol kinase kappa [K00901; EC 2.7.1.107]
DGKA (112678038): diacylglycerol kinase alpha isoform X4 [K00901; EC 2.7.1.107]
DGKH (112678835): diacylglycerol kinase eta isoform X2 [K00901; EC 2.7.1.107]
PIK3CD (112646871): phosphatidylinositol 4,5-bisphosphate 3-kinase catalytic subunit delta isoform isoform X5 [K00922; EC 2.7.1.153]
PIK3CB (112661215): phosphatidylinositol 4,5-bisphosphate 3-kinase catalytic subunit beta isoform [K00922; EC 2.7.1.153]
PIK3CA (112662621): phosphatidylinositol 4,5-bisphosphate 3-kinase catalytic subunit alpha isoform [K00922; EC 2.7.1.153]
PLPP3 (112647092): phospholipid phosphatase 3 isoform X1 [K01080; EC 3.1.3.4, 3.1.3.113, 3.1.3.114, 3.1.3.115]
PLPP1 (112660482): phospholipid phosphatase 1 isoform X7 [K01080; EC 3.1.3.4, 3.1.3.113, 3.1.3.114, 3.1.3.115]
PLPP2 (112666137): phospholipid phosphatase 2 isoform X1 [K01080; EC 3.1.3.4, 3.1.3.113, 3.1.3.114, 3.1.3.115]
PLD1 (112645965): phospholipase D1 isoform X1 [K01115; EC 3.1.4.4]
PLD2 (112647525): phospholipase D2 isoform X1 [K01115; EC 3.1.4.4]
PLCG1 (112673956): 1-phosphatidylinositol 4,5-bisphosphate phosphodiesterase gamma-1 isoform X3 [K01116; EC 3.1.4.11]
F2 (112663307): prothrombin [K01313; EC 3.4.21.5]
DNM3 (112648607): dynamin-3 isoform X1 [K01528; EC 3.6.5.5]
DNM1 (112677265): LOW QUALITY PROTEIN: dynamin-1 [K01528; EC 3.6.5.5]
PIK3R3 (112642563): phosphatidylinositol 3-kinase regulatory subunit gamma isoform X1 [K02649]
PIK3R1 (112660199): phosphatidylinositol 3-kinase regulatory subunit alpha isoform X1 [K02649]
PIK3R2 (112666735): phosphatidylinositol 3-kinase regulatory subunit beta [K02649]
PRKCA (112652873): protein kinase C alpha type isoform X1 [K02677; EC 2.7.11.13]
HRAS (112663536): GTPase HRas isoform X1 [K02833]
SOS2 (112657995): son of sevenless homolog 2 isoform X1 [K03099]
SOS1 (112664493): son of sevenless homolog 1 isoform X1 [K03099]
F2R (112653184): proteinase-activated receptor 1 isoform X1 [K03914]
AGTR1 (112661078): angiotensin II receptor type 1 [K04166]
112656593: C-X-C chemokine receptor type 2-like [K04175]
AVPR1A (112677926): arginine vasopressin receptor 1A [K04226]
AVPR1B (112642916): arginine vasopressin receptor 1B [K04227]
AVPR2 (112668378): arginine vasopressin receptor 2 [K04228]
PTGFR (112641013): prostaglandin F receptor [K04262]
LPAR6 (112678898): lysophosphatidic acid receptor 6 [K04273]
LPAR4 (112671892): lysophosphatidic acid receptor 4 [K04275]
LPAR1 (112650565): lysophosphatidic acid receptor 1 isoform X1 [K04289]
LPAR2 (112666792): lysophosphatidic acid receptor 2 isoform X1 [K04291]
LPAR3 (112640969): lysophosphatidic acid receptor 3 isoform X1 [K04294]
GNA12 (112640210): guanine nucleotide-binding protein subunit alpha-12 isoform X1 [K04346]
RAPGEF4 (112668098): Rap guanine nucleotide exchange factor 4 [K04351]
EGF (112671646): pro-epidermal growth factor isoform X1 [K04357]
PDGFA (112640154): platelet-derived growth factor subunit A isoform X4 [K04359]
112661500: epidermal growth factor receptor isoform X1 [K04361; EC 2.7.10.1]
PDGFRA (112652233): platelet-derived growth factor receptor alpha isoform X1 [K04363; EC 2.7.10.1]
GRB2 (112672798): growth factor receptor-bound protein 2 [K04364]
RAF1 (112661394): RAF proto-oncogene serine/threonine-protein kinase isoform X1 [K04366; EC 2.7.11.1]
MAP2K1 (112675721): dual specificity mitogen-activated protein kinase kinase 1 [K04368; EC 2.7.12.2]
MAP2K2 (112666294): dual specificity mitogen-activated protein kinase kinase 2 isoform X1 [K04369; EC 2.7.12.2]
MAPK3 (112640050): mitogen-activated protein kinase 3 isoform X1 [K04371; EC 2.7.11.24]
112669083: mitogen-activated protein kinase 3-like [K04371; EC 2.7.11.24]
MAPK1 (112677029): mitogen-activated protein kinase 1 [K04371; EC 2.7.11.24]
AKT2 (112645463): RAC-beta serine/threonine-protein kinase isoform X1 [K04456; EC 2.7.11.1]
AKT3 (112648737): RAC-gamma serine/threonine-protein kinase isoform X1 [K04456; EC 2.7.11.1]
AKT1 (112658031): RAC-alpha serine/threonine-protein kinase [K04456; EC 2.7.11.1]
112651615: LOW QUALITY PROTEIN: transforming protein RhoA-like [K04513]
RHOA (112665784): transforming protein RhoA isoform X2 [K04513]
INS (112663225): insulin [K04526]
INSR (112666443): insulin receptor isoform X1 [K04527; EC 2.7.10.1]
GRM1 (112644259): metabotropic glutamate receptor 1 [K04603]
GRM5 (112642041): metabotropic glutamate receptor 5 isoform X1 [K04604]
GRM2 (112665856): metabotropic glutamate receptor 2 isoform X1 [K04605]
GRM3 (112675004): metabotropic glutamate receptor 3 isoform X1 [K04606]
GRM4 (112641436): metabotropic glutamate receptor 4 [K04607]
GRM6 (112659580): metabotropic glutamate receptor 6 [K04608]
GRM7 (112662402): metabotropic glutamate receptor 7 [K04609]
GRM8 (112675030): metabotropic glutamate receptor 8 [K04610]
GNAS (112674185): guanine nucleotide-binding protein G(s) subunit alpha isoforms XLas isoform X1 [K04632]
112674186: neuroendocrine secretory protein 55 [K04632]
GNA13 (112652903): guanine nucleotide-binding protein subunit alpha-13 [K04639]
SPHK2 (112645197): sphingosine kinase 2 isoform X1 [K04718; EC 2.7.1.91]
SPHK1 (112672834): sphingosine kinase 1 isoform X1 [K04718; EC 2.7.1.91]
CXCR2 (112656581): C-X-C chemokine receptor type 2 isoform X2 [K05050]
PDGFRB (112651939): platelet-derived growth factor receptor beta isoform X1 [K05089; EC 2.7.10.1]
KIT (112652143): mast/stem cell growth factor receptor Kit isoform X1 [K05091; EC 2.7.10.1]
AVP (112673372): arginine vasopressin [K05242]
PDGFC (112654298): platelet-derived growth factor C isoform X1 [K05450]
PDGFD (112671430): platelet-derived growth factor D isoform X1 [K05450]
KITLG (112654459): kit ligand isoform X3 [K05461]
FYN (112658623): tyrosine-protein kinase Fyn isoform X1 [K05703; EC 2.7.10.2]
SYK (112644845): tyrosine-protein kinase SYK isoform X3 [K05855; EC 2.7.10.2]
PLCB3 (112659377): 1-phosphatidylinositol 4,5-bisphosphate phosphodiesterase beta-3 isoform X1 [K05858; EC 3.1.4.11]
PLCB4 (112673608): 1-phosphatidylinositol 4,5-bisphosphate phosphodiesterase beta-4 isoform X2 [K05858; EC 3.1.4.11]
PLCB1 (112673609): 1-phosphatidylinositol 4,5-bisphosphate phosphodiesterase beta-1 isoform X1 [K05858; EC 3.1.4.11]
PLCB2 (112676127): 1-phosphatidylinositol 4,5-bisphosphate phosphodiesterase beta-2 isoform X5 [K05858; EC 3.1.4.11]
PLCG2 (112646723): 1-phosphatidylinositol 4,5-bisphosphate phosphodiesterase gamma-2 [K05859; EC 3.1.4.11]
PTK2B (112669698): protein-tyrosine kinase 2-beta isoform X1 [K05871; EC 2.7.10.2]
SHC1 (112648956): SHC-transforming protein 1 isoform X1 [K06279]
125755517: immunoglobulin gamma-1 heavy chain-like [K06856]
MTOR (112678102): serine/threonine-protein kinase mTOR [K07203; EC 2.7.11.1]
TSC1 (112677368): hamartin isoform X1 [K07206]
TSC2 (112640546): tuberin isoform X1 [K07207]
RHEB (112663472): GTP-binding protein Rheb isoform X1 [K07208]
AGRN (112647029): agrin isoform X15 [K07293; EC 3.1.3.48]
PTPN11 (112676579): tyrosine-protein phosphatase non-receptor type 11 isoform X1 [K07293; EC 3.1.3.48]
KRAS (112665533): GTPase KRas isoform X1 [K07827]
NRAS (112664166): GTPase NRas [K07828]
RRAS (112645140): ras-related protein R-Ras [K07829]
RRAS2 (112667665): ras-related protein R-Ras2 isoform X1 [K07830]
MRAS (112660985): ras-related protein M-Ras isoform X1 [K07831]
RALA (112661306): Ras-related protein Ral-A [K07834]
RALB (112647858): Ras-related protein Ral-B [K07835]
112652968: ADP-ribosylation factor 2 [K07937]
125755947: ADP-ribosylation factor 1-like [K07937]
ARF6 (112657072): ADP-ribosylation factor 6 [K07941]
FCER1G (112643026): high affinity immunoglobulin epsilon receptor subunit gamma [K07983]
RAPGEF3 (112678240): Rap guanine nucleotide exchange factor 3 [K08014]
ADCY1 (112650921): adenylate cyclase type 1 isoform X1 [K08041; EC 4.6.1.1]
112670489: adenylate cyclase type 1 [K08041; EC 4.6.1.1]
ADCY2 (112662652): adenylate cyclase type 2 [K08042; EC 4.6.1.1]
ADCY3 (112664701): adenylate cyclase type 3 [K08043; EC 4.6.1.1]
ADCY4 (112657036): adenylate cyclase type 4 isoform X5 [K08044; EC 4.6.1.1]
ADCY5 (112677166): adenylate cyclase type 5 isoform X2 [K08045; EC 4.6.1.1]
ADCY6 (112678267): adenylate cyclase type 6 isoform X2 [K08046; EC 4.6.1.1]
ADCY7 (112660528): LOW QUALITY PROTEIN: adenylate cyclase type 7 [K08047; EC 4.6.1.1]
ADCY8 (112662113): adenylate cyclase type 8 isoform X1 [K08048; EC 4.6.1.1]
ADCY9 (112640443): adenylate cyclase type 9 isoform X1 [K08049; EC 4.6.1.1]
FCER1A (112642956): high affinity immunoglobulin epsilon receptor subunit alpha [K08089]
GAB2 (112642111): GRB2-associated-binding protein 2 [K08091]
LPAR5 (112675336): lysophosphatidic acid receptor 5 [K08390]
RALGDS (112677375): ral guanine nucleotide dissociation stimulator isoform X4 [K08732]
118355030: ral guanine nucleotide dissociation stimulator-like [K08732]
GAB1 (112669327): GRB2-associated-binding protein 1 isoform X1 [K09593]
AGT (112660805): angiotensinogen [K09821]
CXCL8 (112652282): interleukin-8 [K10030]
AGPAT1 (112641353): 1-acyl-sn-glycerol-3-phosphate acyltransferase alpha [K13509; EC 2.3.1.51]
AGPAT2 (112677449): 1-acyl-sn-glycerol-3-phosphate acyltransferase beta isoform X1 [K13509; EC 2.3.1.51]
AGPAT4 (112644401): 1-acyl-sn-glycerol-3-phosphate acyltransferase delta isoform X1 [K13523; EC 2.3.1.51, 2.3.1.-]
AGPAT3 (112669197): 1-acyl-sn-glycerol-3-phosphate acyltransferase gamma [K13523; EC 2.3.1.51, 2.3.1.-]
PLA2G4A (112648524): cytosolic phospholipase A2 isoform X1 [K16342; EC 3.1.1.4]
PLA2G4F (112676070): cytosolic phospholipase A2 zeta [K16342; EC 3.1.1.4]
PLA2G4D (112676071): cytosolic phospholipase A2 delta [K16342; EC 3.1.1.4]
PLA2G4E (112676072): cytosolic phospholipase A2 epsilon isoform X1 [K16342; EC 3.1.1.4]
PLA2G4B (112676074): cytosolic phospholipase A2 beta isoform X1 [K16342; EC 3.1.1.4]
PDGFB (112667672): platelet-derived growth factor subunit B isoform X1 [K17386]
SHC2 (112666141): SHC-transforming protein 2 isoform X3 [K17447]
SHC3 (112644865): SHC-transforming protein 3 [K17448]
SHC4 (112675960): SHC-transforming protein 4 isoform X1 [K17449]
CYTH2 (112645206): cytohesin [K18441]
CYTH3 (112646330): cytohesin [K18441]
CYTH4 (112668447): cytohesin [K18441]
CYTH1 (112672876): cytohesin [K18441]
AGPAT5 (112659144): 1-acyl-sn-glycerol-3-phosphate acyltransferase epsilon isoform X1 [K19007; EC 2.3.1.51]
PIK3CG (112661375): phosphatidylinositol 4,5-bisphosphate 3-kinase catalytic subunit gamma isoform [K21289; EC 2.7.1.153]
PIK3R5 (112647383): phosphoinositide 3-kinase regulatory subunit 5 isoform X1 [K21290]
PIK3R6 (112647384): phosphoinositide 3-kinase regulatory subunit 6 isoform X4 [K21290]
DNM2 (112666511): dynamin-2 isoform X1 [K23484; EC 3.6.5.5]

Name of this pathway: Phospholipase D signaling pathway - Canis lupus dingo (dingo)
KEGG pathway clud04072
Class: Environmental Information Processing > Signal transduction
